Histidine metabolism in Renibacterium salmoninarum (strain ATCC 33209 / DSM 20767 / JCM 11484 / NBRC 15589 / NCIMB 2235)
Subsystem of Path2Models BMID000000142039, a genome-scale metabolic model of Renibacterium salmoninarum (strain ATCC 33209 / DSM 20767 / JCM 11484 / NBRC 15589 / NCIMB 2235). It holds 18 reactions and 35 genes.
The model assigns no subsystems; reactions are grouped by the KEGG pathway of their KEGG reaction, so a group may be only a fragment of its pathway. Arrows are two-way because the pipeline did not curate directions.

reaction | equation | compartment | EC | gene rule | PMID
4-imidazolone-5-propanoate amidohydrolase | H(+) + H2O + 4-Imidazolone-5-propanoate <-> H(+) + N-formimidoyl-L-glutamate(1-) | intracellular | 3.5.2.7 | RSal33209_1325 or MetaCyc_GHX1_1325_MONOMER | -
N-Formimino-L-glutamate formiminohydrolase | H2O + N-formimidoyl-L-glutamate(1-) <-> formamide + L-glutamate | intracellular | 3.5.3.8 | MetaCyc_GHX1_1323_MONOMER | -
5-Amino-2-oxopentanoate:2-oxoglutarate aminotransferase | 3-(imidazol-4-yl)-2-oxopropyl phosphate(2-) + L-glutamate <-> L-histidinol phosphate(1-) + 2-oxoglutarate | intracellular | 2.6.1.9 | RSal33209_0567 or RSal33209_0735 or MetaCyc_GHX1_567_MONOMER or MetaCyc_GHX1_735_MONOMER | -
R00270 | H(+) + H2O + 4-oxoglutaramate <-> H(+) + NH4(+) + 2-oxoglutarate | intracellular | - | - | -
L-histidine ammonia-lyase (urocanate-forming) | NH4(+) + trans-urocanate <-> L-histidine zwitterion | intracellular | 4.3.1.3 | RSal33209_1321 or MetaCyc_GHX1_1321_MONOMER | -
L-histidinal:NAD+ oxidoreductase | H2O + L-histidinal + NAD(+) <-> 2 H(+) + NADH(2-) + L-histidine zwitterion | intracellular | 1.1.1.23 | RSal33209_2479 or MetaCyc_GHX1_2479_MONOMER | -
S-adenosyl-L-methionine:L-histidine N-methyltransferase | H(+) + S-adenosyl-L-homocysteine + N(pros)-methyl-L-histidine <-> L-histidine zwitterion + S-adenosyl-L-methionine | intracellular | 2.1.1.- | RSal33209_1190 or RSal33209_1377 or RSal33209_2093 or RSal33209_2397 or RSal33209_3115 | -
Imidazole acetaldehyde:NAD+ oxidoreductase | 2 H(+) + NADH(2-) + imidazole-4-acetate <-> imidazole-4-acetaldehyde + H2O + NAD(+) | intracellular | 1.2.1.3 | RSal33209_0599 or MetaCyc_GHX1_599_MONOMER or MetaCyc_GHX1_2313_MONOMER | -
L-Histidinol:NAD+ oxidoreductase | H(+) + NADH(2-) + L-histidinal <-> L-histidinol(1+) + NAD(+) | intracellular | 1.1.1.23 | RSal33209_2479 or MetaCyc_GHX1_2479_MONOMER | -
L-Histidinol-phosphate phosphohydrolase | L-histidinol(1+) + phosphate <-> L-histidinol phosphate(1-) + H2O | intracellular | 3.1.3.15 | RSal33209_1380 or MetaCyc_GHX1_736_MONOMER | -
R04558 | H(+) + D-erythro-1-(imidazol-4-yl)glycerol 3-phosphate(2-) + 5-amino-1-(5-phospho-D-ribosyl)imidazole-4-carboxamide(2-) + L-glutamate <-> 5-[(5-phospho-1-deoxy-D-ribulos-1-ylimino)methylamino]-1-(5-phospho-D-ribosyl)imidazole-4-carboxamide + L-glutamine zwitterion | intracellular | 2.4.2.-, 4.1.3.- | RSal33209_2341 or RSal33209_0737 or MetaCyc_GHX1_737_MONOMER or MetaCyc_GHX1_2341_MONOMER | -
N-(5'-Phospho-D-ribosylformimino)-5-amino-1- (5''-phospho-D-ribosyl)-4-imidazolecarboxamide ketol-isomerase | 1-(5-phospho-D-ribosyl)-5-[(5-phospho-D-ribosylamino)methylideneamino]imidazole-4-carboxamide(4-) <-> 5-[(5-phospho-1-deoxy-D-ribulos-1-ylimino)methylamino]-1-(5-phospho-D-ribosyl)imidazole-4-carboxamide | intracellular | 5.3.1.16 | RSal33209_0739 or MetaCyc_GHX1_2341_MONOMER | -
4,5-Dihydro-4-oxo-5-imidazolepropanoate hydro-lyase | H(+) + 4-Imidazolone-5-propanoate <-> H(+) + H2O + trans-urocanate | intracellular | 4.2.1.49 | RSal33209_1322 or MetaCyc_GHX1_1322_MONOMER | -
1-(5-phospho-D-ribosyl)-ATP:diphosphate phospho-alpha-D-ribosyl-transferase | ATP + 5-phosphoribosyl diphosphate <-> diphosphate(3-) + 1-(5-phospho-D-ribosyl)-ATP | intracellular | 2.4.2.17 | RSal33209_2342 or MetaCyc_GHX1_2342_MONOMER | -
Phosphoribosyl-ATP pyrophosphohydrolase | H(+) + diphosphate(3-) + 1-(5-phosphoribosyl)-5'-AMP <-> 1-(5-phospho-D-ribosyl)-ATP + H2O | intracellular | 3.6.1.31 | RSal33209_2343 or MetaCyc_GHX1_2343_MONOMER | -
D-erythro-1-(Imidazol-4-yl)glycerol 3-phosphate hydro-lyase | 3-(imidazol-4-yl)-2-oxopropyl phosphate(2-) + H2O <-> D-erythro-1-(imidazol-4-yl)glycerol 3-phosphate(2-) | intracellular | 4.2.1.19 | RSal33209_0736 or MetaCyc_GHX1_736_MONOMER | -
1-(5-phospho-D-ribosyl)-AMP 1,6-hydrolase | 1-(5-phospho-D-ribosyl)-5-[(5-phospho-D-ribosylamino)methylideneamino]imidazole-4-carboxamide(4-) <-> 1-(5-phosphoribosyl)-5'-AMP + H2O | intracellular | 3.5.4.19 | RSal33209_2338 or MetaCyc_GHX1_2338_MONOMER | -
R04282 | H(+) + H2O + 4-Imidazolone-5-propanoate <-> H(+) + formyl-isoglutamine | intracellular | - | - | -